# Nucleotide metabolism - Ascochyta rabiei
KEGG pathway arab01232
Organism: Ascochyta rabiei (Eukaryotes > Fungi > Ascomycetes > Dothideomycetes)
Projected from a reference pathway through KEGG orthologs, so not all of it need apply to this organism.
Class: Pathway map

Deoxyribonucleotide biosynthesis, ADP/GDP/CDP/UDP => dATP/dGTP/dCTP/dUTP (module M00053, complete in this genome)
Step 1: ADP => dADP. dADP + Thioredoxin disulfide + H2O <=> Thioredoxin + ADP (R02017, EC 1.17.4.1). Catalysed by ribonucleoside-diphosphate reductase subunit M1: EKO05_0007520; ribonucleoside-diphosphate reductase subunit M2: EKO05_0005452.
Step 2: dADP <=> dATP. ATP + dADP <=> ADP + dATP (R01137, EC 2.7.4.6). Catalysed by nucleoside-diphosphate kinase: EKO05_0010141.
Step 3: New starting compound: GDP => dGDP. dGDP + Thioredoxin disulfide + H2O <=> GDP + Thioredoxin (R02019, EC 1.17.4.1). Catalysed by ribonucleoside-diphosphate reductase subunit M1: EKO05_0007520; ribonucleoside-diphosphate reductase subunit M2: EKO05_0005452.
Step 4: dGDP <=> dGTP. ATP + dGDP <=> ADP + dGTP (R01857, EC 2.7.4.6). Catalysed by nucleoside-diphosphate kinase: EKO05_0010141.
Step 5: New starting compound: CDP => dCDP. dCDP + Thioredoxin disulfide + H2O <=> Thioredoxin + CDP (R02024, EC 1.17.4.1). Catalysed by ribonucleoside-diphosphate reductase subunit M1: EKO05_0007520; ribonucleoside-diphosphate reductase subunit M2: EKO05_0005452.
Step 6: dCDP <=> dCTP. ATP + dCDP <=> ADP + dCTP (R02326, EC 2.7.4.6). Catalysed by nucleoside-diphosphate kinase: EKO05_0010141.
Step 7: New starting compound: UDP <=> dUDP. dUDP + Thioredoxin disulfide + H2O <=> Thioredoxin + UDP (R02018, EC 1.17.4.1). Catalysed by ribonucleoside-diphosphate reductase subunit M1: EKO05_0007520; ribonucleoside-diphosphate reductase subunit M2: EKO05_0005452.
Step 8: dUDP <=> dUTP. ATP + dUDP <=> ADP + dUTP (R02331, EC 2.7.4.6). Catalysed by nucleoside-diphosphate kinase: EKO05_0010141.

Adenine ribonucleotide degradation, AMP => Urate (module M00958, complete in this genome)
Step 1: AMP => IMP. AMP + H2O <=> IMP + Ammonia (R00181, EC 3.5.4.6). Catalysed by AMP deaminase: EKO05_0002384.
Step 2: IMP => Inosine. IMP + H2O <=> Inosine + Orthophosphate (R01126, EC 3.1.3.5, 3.1.3.99, 3.1.3.-). Catalysed by 5'/3'-nucleotidase: EKO05_0002036; IMP and pyridine-specific 5'-nucleotidase: EKO05_0004654.
Step 3: From the substrate of step 1: AMP => Adenosine. AMP + H2O <=> Adenosine + Orthophosphate (R00183, EC 3.1.3.5). Catalysed by 5'/3'-nucleotidase: EKO05_0002036.
Step 4: Adenosine => Inosine. Adenosine + H2O <=> Inosine + Ammonia (R01560, EC 3.5.4.4). Catalysed by adenosine deaminase CECR1: EKO05_0003716, EKO05_0005216.
Step 5: Inosine <=> Hypoxanthine. Inosine + Orthophosphate <=> Hypoxanthine + alpha-D-Ribose 1-phosphate (R01863, EC 2.4.2.1). Catalysed by purine-nucleoside phosphorylase: EKO05_0003084.
Step 6: Hypoxanthine => Xanthine. Hypoxanthine + NAD+ + H2O <=> Xanthine + NADH + H+ (R01768, EC 1.17.1.4). Catalysed by xanthine dehydrogenase/oxidase: EKO05_0001885, EKO05_0006242. Alternatively: Hypoxanthine + Oxygen + H2O <=> Xanthine + Hydrogen peroxide (R01769, EC 1.17.3.2). Catalysed by xanthine dehydrogenase/oxidase: EKO05_0001885, EKO05_0006242.
Step 7: Xanthine => Urate. Xanthine + NAD+ + H2O <=> Urate + NADH + H+ (R02103, EC 1.17.1.4). Catalysed by xanthine dehydrogenase/oxidase: EKO05_0001885, EKO05_0006242. Alternatively: Xanthine + H2O + Oxygen <=> Urate + Hydrogen peroxide (R02107, EC 1.17.3.2). Catalysed by xanthine dehydrogenase/oxidase: EKO05_0001885, EKO05_0006242.

Pyrimidine deoxyribonucleotide biosynthesis, UDP => dTTP (module M00938, complete in this genome)
Step 1: UDP <=> dUDP. Reaction R02018 (EKO05_0007520, EKO05_0005452), as in step 7 of module M00053.
Step 2: dUDP <=> dUTP. Reaction R02331 (EKO05_0010141), as in step 8 of module M00053.
Step 3: dUTP => dUMP. dUTP + H2O <=> dUMP + Diphosphate (R02100, EC 3.6.1.23). Catalysed by dUTP diphosphatase: EKO05_0001861.
Step 4: dUMP => dTMP. dUMP + 5,10-Methylenetetrahydrofolate <=> Dihydrofolate + dTMP (R02101, EC 2.1.1.45). Catalysed by thymidylate synthase: EKO05_0011156.
Step 5: dTMP => dTDP. ATP + dTMP <=> ADP + dTDP (R02094, EC 2.7.4.9). Catalysed by dTMP kinase: EKO05_0010043.
Step 6: dTDP <=> dTTP. ATP + dTDP <=> ADP + dTTP (R02093, EC 2.7.4.6). Catalysed by nucleoside-diphosphate kinase: EKO05_0010141.

Adenine ribonucleotide biosynthesis, IMP => ADP,ATP (module M00049, complete in this genome)
Step 1: IMP => N6-(1,2-Dicarboxyethyl)-AMP. GTP + IMP + L-Aspartate <=> GDP + Orthophosphate + N6-(1,2-Dicarboxyethyl)-AMP (R01135, EC 6.3.4.4). Catalysed by adenylosuccinate synthase: EKO05_0009839.
Step 2: N6-(1,2-Dicarboxyethyl)-AMP => AMP. N6-(1,2-Dicarboxyethyl)-AMP <=> Fumarate + AMP (R01083, EC 4.3.2.2). Catalysed by adenylosuccinate lyase: EKO05_0005619.
Step 3: AMP <=> ADP. ATP + AMP <=> 2 ADP (R00127, EC 2.7.4.3). Catalysed by adenylate kinase: EKO05_0008653; adenylate kinase: EKO05_0003112. Alternatively: Nucleoside triphosphate + AMP <=> NDP + ADP (R00333, EC 2.7.4.10). Catalysed by nucleoside-triphosphate--adenylate kinase: EKO05_0002428.
Step 4: ADP <=> ATP. ATP + NDP <=> ADP + Nucleoside triphosphate (R00331, EC 2.7.4.6). Catalysed by nucleoside-diphosphate kinase: EKO05_0010141.

Guanine ribonucleotide biosynthesis, IMP => GDP,GTP (module M00050, complete in this genome)
Step 1: IMP => Xanthosine 5'-phosphate. IMP + NAD+ + H2O <=> Xanthosine 5'-phosphate + NADH + H+ (R01130, EC 1.1.1.205). Catalysed by IMP dehydrogenase: EKO05_0002661.
Step 2: Xanthosine 5'-phosphate => GMP. ATP + Xanthosine 5'-phosphate + Ammonia <=> AMP + Diphosphate + GMP (R01230, EC 6.3.5.2). Catalysed by GMP synthase (glutamine-hydrolysing): EKO05_0008996. Alternatively: ATP + Xanthosine 5'-phosphate + L-Glutamine + H2O <=> AMP + Diphosphate + GMP + L-Glutamate (R01231, EC 6.3.5.2). Catalysed by GMP synthase (glutamine-hydrolysing): EKO05_0008996.
Step 3: GMP <=> GDP. ATP + GMP <=> ADP + GDP (R00332, EC 2.7.4.8). Catalysed by guanylate kinase: EKO05_0007376.
Step 4: GDP <=> GTP. ATP + GDP <=> ADP + GTP (R00330, EC 2.7.4.6). Catalysed by nucleoside-diphosphate kinase: EKO05_0010141.

Pyrimidine ribonucleotide biosynthesis, UMP => UDP/UTP,CDP/CTP (module M00052, complete in this genome)
Step 1: UMP <=> UDP. ATP + UMP <=> ADP + UDP (R00158, EC 2.7.4.14). Catalysed by UMP-CMP kinase: EKO05_0005357, EKO05_0006580, EKO05_0008339.
Step 2: UDP <=> UTP. ATP + UDP <=> ADP + UTP (R00156, EC 2.7.4.6). Catalysed by nucleoside-diphosphate kinase: EKO05_0010141.
Step 3: UTP => CTP. ATP + UTP + Ammonia <=> ADP + Orthophosphate + CTP (R00571, EC 6.3.4.2). Catalysed by CTP synthase: EKO05_0011474. Alternatively: ATP + UTP + L-Glutamine + H2O <=> ADP + Orthophosphate + CTP + L-Glutamate (R00573, EC 6.3.4.2). Catalysed by CTP synthase: EKO05_0011474.
Step 4: CTP <=> CDP. ATP + CDP <=> ADP + CTP (R00570, EC 2.7.4.6). Catalysed by nucleoside-diphosphate kinase: EKO05_0010141.

Guanine ribonucleotide degradation, GMP => Urate (module M00959, complete in this genome)
Step 1: GMP => Guanosine. GMP + H2O <=> Guanosine + Orthophosphate (R01227, EC 3.1.3.5). Catalysed by 5'/3'-nucleotidase: EKO05_0002036.
Step 2: Guanosine <=> Guanine. Guanosine + Orthophosphate <=> Guanine + alpha-D-Ribose 1-phosphate (R02147, EC 2.4.2.1). Catalysed by purine-nucleoside phosphorylase: EKO05_0003084.
Step 3: Guanine => Xanthine. Guanine + H2O <=> Xanthine + Ammonia (R01676, EC 3.5.4.3). Catalysed by guanine deaminase: EKO05_0005053.
Step 4: Xanthine => Urate. Reaction R02103 (EKO05_0001885, EKO05_0006242), as in step 7 of module M00958. Alternatively: Reaction R02107 (EKO05_0001885, EKO05_0006242), as in step 7 of module M00958.

Further reactions
* ADP => AMP. ADP + H2O <=> AMP + Orthophosphate (R00122, EC 3.6.1.5). Catalysed by Golgi apyrase: EKO05_0009043.
* Adenine <=> AMP. AMP + Diphosphate <=> Adenine + 5-Phospho-alpha-D-ribose 1-diphosphate (R00190, EC 2.4.2.7). Catalysed by adenine phosphoribosyltransferase: EKO05_0002501.
* Adenine => Hypoxanthine. Adenine + H2O <=> Hypoxanthine + Ammonia (R01244, EC 3.5.4.2). Catalysed by adenine deaminase: EKO05_0008187.
* GDP => GMP. GDP + H2O <=> GMP + Orthophosphate (R00328, EC 3.6.1.5). Catalysed by Golgi apyrase: EKO05_0009043.
* dGMP => Deoxyguanosine. dGMP + H2O <=> Deoxyguanosine + Orthophosphate (R01968, EC 3.1.3.5, 3.1.3.89). Catalysed by 5'/3'-nucleotidase: EKO05_0002036; 5'-deoxynucleotidase: EKO05_0011059.
* Deoxyguanosine <=> Guanine. Deoxyguanosine + Orthophosphate <=> Guanine + 2-Deoxy-D-ribose 1-phosphate (R01969, EC 2.4.2.1). Catalysed by purine-nucleoside phosphorylase: EKO05_0003084.
* dGMP <=> dGDP. ATP + dGMP <=> ADP + dGDP (R02090, EC 2.7.4.8). Catalysed by guanylate kinase: EKO05_0007376.
* CDP => CMP. CDP + H2O <=> CMP + Orthophosphate (R00514, EC 3.6.1.5). Catalysed by Golgi apyrase: EKO05_0009043.
* Cytosine => Uracil. Cytosine + H2O <=> Uracil + Ammonia (R00974, EC 3.5.4.1). Catalysed by cytosine/creatinine deaminase: EKO05_0002410.
* Uracil => UMP. UMP + Diphosphate <=> Uracil + 5-Phospho-alpha-D-ribose 1-diphosphate (R00966, EC 2.4.2.9). Catalysed by uracil phosphoribosyltransferase: EKO05_0003122, EKO05_0005234.
* UMP => Uridine. UMP + H2O <=> Uridine + Orthophosphate (R00963, EC 3.1.3.5). Catalysed by 5'/3'-nucleotidase: EKO05_0002036.
* Uridine => UMP. ATP + Uridine <=> ADP + UMP (R00964, EC 2.7.1.48). Catalysed by uridine kinase: EKO05_0009113.
* Uridine => UMP. GTP + Uridine <=> GDP + UMP (R00968, EC 2.7.1.48). Catalysed by uridine kinase: EKO05_0009113.
* Uridine => Uracil. Uridine + H2O <=> Uracil + D-Ribose (R01080, EC 3.2.2.3). Catalysed by uridine nucleosidase: EKO05_0003487.
* CMP => Cytidine. CMP + H2O <=> Cytidine + Orthophosphate (R00511, EC 3.1.3.5). Catalysed by 5'/3'-nucleotidase: EKO05_0002036.
* Cytidine => CMP. ATP + Cytidine <=> ADP + CMP (R00513, EC 2.7.1.48). Catalysed by uridine kinase: EKO05_0009113.
* CMP <=> CDP. ATP + CMP <=> ADP + CDP (R00512, EC 2.7.4.14). Catalysed by UMP-CMP kinase: EKO05_0005357, EKO05_0006580, EKO05_0008339.
* Cytidine => CMP. GTP + Cytidine <=> GDP + CMP (R00517, EC 2.7.1.48). Catalysed by uridine kinase: EKO05_0009113.
* Cytidine => Uridine. Cytidine + H2O <=> Uridine + Ammonia (R01878, EC 3.5.4.5). Catalysed by cytidine deaminase: EKO05_0001987.
* dCMP => dUMP. dCMP + H2O <=> dUMP + Ammonia (R01663, EC 3.5.4.12). Catalysed by dCMP deaminase: EKO05_0001029.
* dUMP => dUDP. ATP + dUMP <=> ADP + dUDP (R02098, EC 2.7.4.9). Catalysed by dTMP kinase: EKO05_0010043.
* dUMP => Deoxyuridine. dUMP + H2O <=> Deoxyuridine + Orthophosphate (R02102, EC 3.1.3.5, 3.1.3.89). Catalysed by 5'/3'-nucleotidase: EKO05_0002036; 5'-deoxynucleotidase: EKO05_0011059.
* dCMP => Deoxycytidine. dCMP + H2O <=> Deoxycytidine + Orthophosphate (R01664, EC 3.1.3.5, 3.1.3.89). Catalysed by 5'/3'-nucleotidase: EKO05_0002036; 5'-deoxynucleotidase: EKO05_0011059.
* dCMP <=> dCDP. ATP + dCMP <=> ADP + dCDP (R01665, EC 2.7.4.14). Catalysed by UMP-CMP kinase: EKO05_0005357, EKO05_0006580, EKO05_0008339.
* Deoxycytidine => Deoxyuridine. Deoxycytidine + H2O <=> Deoxyuridine + Ammonia (R02485, EC 3.5.4.5). Catalysed by cytidine deaminase: EKO05_0001987.
* dTMP => Thymidine. dTMP + H2O <=> Thymidine + Orthophosphate (R01569, EC 3.1.3.5, 3.1.3.89). Catalysed by 5'/3'-nucleotidase: EKO05_0002036; 5'-deoxynucleotidase: EKO05_0011059.
* dTDP => dTMP. dTDP + H2O <=> dTMP + Orthophosphate (R02092, EC 3.6.1.5). Catalysed by Golgi apyrase: EKO05_0009043.
* dTTP => dTDP. dTTP + H2O <=> dTDP + Orthophosphate (R02095, EC 3.6.1.5). Catalysed by Golgi apyrase: EKO05_0009043.
* dTTP => dTMP. dTTP + H2O <=> dTMP + Diphosphate (R11323, EC 3.6.1.-). Catalysed by nucleoside triphosphate pyrophosphatase: EKO05_0003760.
* Adenosine <=> AMP. ATP + Adenosine <=> ADP + AMP (R00185, EC 2.7.1.20). Catalysed by adenosine kinase: EKO05_0007057.
* Adenosine <=> Adenine. Adenosine + Orthophosphate <=> Adenine + alpha-D-Ribose 1-phosphate (R01561, EC 2.4.2.1). Catalysed by purine-nucleoside phosphorylase: EKO05_0003084.
* Xanthosine 5'-phosphate => Xanthosine. Xanthosine 5'-phosphate + H2O <=> Xanthosine + Orthophosphate (R02719, EC 3.1.3.5). Catalysed by 5'/3'-nucleotidase: EKO05_0002036.
* Xanthosine <=> Xanthine. Xanthosine + Orthophosphate <=> Xanthine + alpha-D-Ribose 1-phosphate (R02297, EC 2.4.2.1). Catalysed by purine-nucleoside phosphorylase: EKO05_0003084.
* ATP => ADP. ATP + H2O <=> ADP + Orthophosphate (R00086, EC 3.6.1.5). Catalysed by Golgi apyrase: EKO05_0009043.
* GTP => GDP. GTP + H2O <=> GDP + Orthophosphate (R00335, EC 3.6.1.5). Catalysed by Golgi apyrase: EKO05_0009043.
* UTP => UDP. UTP + H2O <=> UDP + Orthophosphate (R00159, EC 3.6.1.5). Catalysed by Golgi apyrase: EKO05_0009043.
* UTP => UMP. UTP + H2O <=> UMP + Diphosphate (R00662, EC 3.6.1.-). Catalysed by nucleoside triphosphate pyrophosphatase: EKO05_0003760.
* CTP => CMP. CTP + H2O <=> CMP + Diphosphate (R00515, EC 3.6.1.-). Catalysed by nucleoside triphosphate pyrophosphatase: EKO05_0003760.
* CTP => CDP. CTP + H2O <=> CDP + Orthophosphate (R00569, EC 3.6.1.5). Catalysed by Golgi apyrase: EKO05_0009043.
* XTP => Xanthosine 5'-phosphate. XTP + H2O <=> Xanthosine 5'-phosphate + Diphosphate (R02720, EC 3.6.1.66). Catalysed by XTP/dITP diphosphohydrolase: EKO05_0003113.
* dIDP <=> dITP. ATP + dIDP <=> ADP + dITP (R03530, EC 2.7.4.6). Catalysed by nucleoside-diphosphate kinase: EKO05_0010141.
* dITP => 2'-Deoxyinosine 5'-phosphate. dITP + H2O <=> 2'-Deoxyinosine 5'-phosphate + Diphosphate (R03531, EC 3.6.1.66). Catalysed by XTP/dITP diphosphohydrolase: EKO05_0003113.
* 2'-Deoxyinosine 5'-phosphate => Deoxyinosine. 2'-Deoxyinosine 5'-phosphate + H2O <=> Deoxyinosine + Orthophosphate (R12958, EC 3.1.3.5, 3.1.3.89). Catalysed by 5'/3'-nucleotidase: EKO05_0002036; 5'-deoxynucleotidase: EKO05_0011059.
* Deoxyinosine <=> Hypoxanthine. Deoxyinosine + Orthophosphate <=> Hypoxanthine + 2-Deoxy-D-ribose 1-phosphate (R02748, EC 2.4.2.1). Catalysed by purine-nucleoside phosphorylase: EKO05_0003084.
* ITP => IDP. ITP + H2O <=> IDP + Orthophosphate (R00719, EC 3.6.1.5). Catalysed by Golgi apyrase: EKO05_0009043.
* IDP <=> ITP. ATP + IDP <=> ADP + ITP (R00722, EC 2.7.4.6). Catalysed by nucleoside-diphosphate kinase: EKO05_0010141.
* IDP => IMP. IDP + H2O <=> IMP + Orthophosphate (R00961, EC 3.6.1.5). Catalysed by Golgi apyrase: EKO05_0009043.
* dAMP <=> dADP. ATP + dAMP <=> ADP + dADP (R01547, EC 2.7.4.3). Catalysed by adenylate kinase: EKO05_0008653; adenylate kinase: EKO05_0003112.
* dAMP => Deoxyadenosine. dAMP + H2O <=> Deoxyadenosine + Orthophosphate (R02088, EC 3.1.3.5, 3.1.3.89). Catalysed by 5'/3'-nucleotidase: EKO05_0002036; 5'-deoxynucleotidase: EKO05_0011059.
* Deoxyadenosine => Deoxyinosine. Deoxyadenosine + H2O <=> Deoxyinosine + Ammonia (R02556, EC 3.5.4.4). Catalysed by adenosine deaminase CECR1: EKO05_0003716, EKO05_0005216.
* Deoxyadenosine <=> Adenine. Deoxyadenosine + Orthophosphate <=> Adenine + 2-Deoxy-D-ribose 1-phosphate (R02557, EC 2.4.2.1). Catalysed by purine-nucleoside phosphorylase: EKO05_0003084.

Modules complete in this genome
* Adenine ribonucleotide biosynthesis, IMP => ADP,ATP (M00049)
* Guanine ribonucleotide biosynthesis, IMP => GDP,GTP (M00050)
* Pyrimidine ribonucleotide biosynthesis, UMP => UDP/UTP,CDP/CTP (M00052)
* Deoxyribonucleotide biosynthesis, ADP/GDP/CDP/UDP => dATP/dGTP/dCTP/dUTP (M00053)
* Pyrimidine deoxyribonucleotide biosynthesis, UDP => dTTP (M00938)
* Guanine ribonucleotide degradation, GMP => Urate (M00959)
* Adenine ribonucleotide degradation, AMP => Urate (M00958)
